# Pyruvate metabolism - Streptococcus suis TL13 (serotype 16)
KEGG pathway ssut00620
Organism: Streptococcus suis TL13 (serotype 16) (Prokaryotes > Bacteria > Bacilli > Streptococcus)
Derived from the reference map by orthology, which does not show that the pathway is active here.
Class: Metabolism > Carbohydrate metabolism

## Pyruvate oxidation, pyruvate => acetyl-CoA (module M00307, complete in this genome)
1. Pyruvate + Thiamin diphosphate => 2-(alpha-Hydroxyethyl)thiamine diphosphate. Pyruvate + Thiamin diphosphate <=> 2-(alpha-Hydroxyethyl)thiamine diphosphate + CO2 (R00014, EC 1.2.4.1). Catalysed by pyruvate dehydrogenase E1 component subunit alpha: pdhA (TL13_1629); pyruvate dehydrogenase E1 component subunit beta: pdhB (TL13_1628).
2. 2-(alpha-Hydroxyethyl)thiamine diphosphate + Enzyme N6-(lipoyl)lysine <=> [Dihydrolipoyllysine-residue acetyltransferase] S-acetyldihydrolipoyllysine + Thiamin diphosphate (R03270, EC 1.2.4.1). Catalysed by pyruvate dehydrogenase E1 component subunit alpha: pdhA; pyruvate dehydrogenase E1 component subunit beta: pdhB.
3. [Dihydrolipoyllysine-residue acetyltransferase] S-acetyldihydrolipoyllysine <=> Acetyl-CoA + Enzyme N6-(dihydrolipoyl)lysine. Acetyl-CoA + Enzyme N6-(dihydrolipoyl)lysine <=> CoA + [Dihydrolipoyllysine-residue acetyltransferase] S-acetyldihydrolipoyllysine (R02569, EC 2.3.1.12). Catalysed by pyruvate dehydrogenase E2 component (dihydrolipoyllysine-residue acetyltransferase): pdhC (TL13_1627).
  Alternative to steps 1-3: Pyruvate => Acetyl-CoA. Pyruvate + CoA + NAD+ <=> Acetyl-CoA + CO2 + NADH + H+ (R00209, EC 1.2.1.104). Catalysed by pyruvate dehydrogenase E1 component subunit alpha: pdhA; pyruvate dehydrogenase E1 component subunit beta: pdhB; dihydrolipoyl dehydrogenase: acoL (TL13_1626); pyruvate dehydrogenase E2 component (dihydrolipoyllysine-residue acetyltransferase): pdhC.
4. Enzyme N6-(dihydrolipoyl)lysine <=> Enzyme N6-(lipoyl)lysine. Enzyme N6-(dihydrolipoyl)lysine + NAD+ <=> Enzyme N6-(lipoyl)lysine + NADH + H+ (R07618, EC 1.8.1.4). Catalysed by dihydrolipoyl dehydrogenase: acoL.

## Phosphate acetyltransferase-acetate kinase pathway, acetyl-CoA => acetate (module M00579, complete in this genome)
1. Acetyl-CoA <=> Acetyl phosphate. Acetyl-CoA + Orthophosphate <=> CoA + Acetyl phosphate (R00230, EC 2.3.1.8). Catalysed by phosphate acetyltransferase: eutD (TL13_0884).
2. Acetyl phosphate <=> Acetate. ATP + Acetate <=> ADP + Acetyl phosphate (R00315, EC 2.7.2.1). Catalysed by acetate kinase: ackA (TL13_0180).

## Further reactions
  Phosphoenolpyruvate => Oxaloacetate. Orthophosphate + Oxaloacetate <=> H2O + Phosphoenolpyruvate + CO2 (R00345, EC 4.1.1.31). Catalysed by phosphoenolpyruvate carboxylase: ppc (TL13_0550).
  Phosphoenolpyruvate => Pyruvate. ATP + Pyruvate <=> ADP + Phosphoenolpyruvate (R00200, EC 2.7.1.40). Catalysed by pyruvate kinase: pryK (TL13_1227).
  Acetyl phosphate => Acetate. Acetyl phosphate + H2O <=> Acetate + Orthophosphate (R00317, EC 3.6.1.7). Catalysed by acylphosphatase: TL13_1518.
  Acetyl-CoA + Formate <=> Pyruvate. Acetyl-CoA + Formate <=> CoA + Pyruvate (R00212, EC 2.3.1.54). Catalysed by formate C-acetyltransferase: pflC (TL13_0248).
  Acetyl-CoA => Acetoacetyl-CoA. 2 Acetyl-CoA <=> CoA + Acetoacetyl-CoA (R00238, EC 2.3.1.9). Catalysed by acetyl-CoA C-acetyltransferase: atoB (TL13_1439).
  Acetyl-CoA => Malonyl-CoA. ATP + Acetyl-CoA + HCO3- <=> ADP + Orthophosphate + Malonyl-CoA (R00742, EC 6.4.1.2). Catalysed by acetyl-CoA carboxylase, biotin carboxylase subunit: accC (TL13_1589); acetyl-CoA carboxylase carboxyl transferase subunit alpha: accA (TL13_1587); acetyl-CoA carboxylase carboxyl transferase subunit beta: accD (TL13_1588); acetyl-CoA carboxylase biotin carboxyl carrier protein: fabE (TL13_1591).
  Acetyl-CoA => alpha-Isopropylmalate. alpha-Isopropylmalate + CoA <=> Acetyl-CoA + 3-Methyl-2-oxobutanoic acid + H2O (R01213, EC 2.3.3.13). Catalysed by 2-isopropylmalate synthase: leuA (TL13_1750).
  Phosphoenolpyruvate => Pyruvate. Nucleoside triphosphate + Pyruvate <=> NDP + Phosphoenolpyruvate (R02320, EC 2.7.1.40). Catalysed by pyruvate kinase: pryK.
  (S)-Lactate <=> Pyruvate. (S)-Lactate + NAD+ <=> Pyruvate + NADH + H+ (R00703, EC 1.1.1.27). Catalysed by L-lactate dehydrogenase: ldh (TL13_0870).
  Acetaldehyde <=> Acetyl-CoA. Acetaldehyde + CoA + NAD+ <=> Acetyl-CoA + NADH + H+ (R00228, EC 1.2.1.10). Catalysed by acetaldehyde dehydrogenase / alcohol dehydrogenase: adhP (TL13_0307).
  Ethanol <=> Acetaldehyde. Ethanol + NAD+ <=> Acetaldehyde + NADH + H+ (R00754, EC 1.1.1.1). Catalysed by acetaldehyde dehydrogenase / alcohol dehydrogenase: adhP; alcohol dehydrogenase, propanol-preferring: adhP (TL13_0306).
  (R)-S-Lactoylglutathione => (R)-Lactate. (R)-S-Lactoylglutathione + H2O <=> Glutathione + (R)-Lactate (R01736, EC 3.1.2.6). Catalysed by hydroxyacylglutathione hydrolase: TL13_1217.
  (R)-S-Lactoylglutathione <=> Methylglyoxal. (R)-S-Lactoylglutathione <=> Glutathione + Methylglyoxal (R02530, EC 4.4.1.5). Catalysed by lactoylglutathione lyase: gloA (TL13_0655), gloA (TL13_1437).

## Modules complete in this genome
  Phosphate acetyltransferase-acetate kinase pathway, acetyl-CoA => acetate (M00579)
  Pyruvate oxidation, pyruvate => acetyl-CoA (M00307)
